Pathway: Sulfur cycle - Mauremys reevesii (Reeves's turtle)
KEGG pathway mrv01320
Organism: Mauremys reevesii (Reeves's turtle) (Eukaryotes > Animals > Reptiles > Testudines)
Projected from a reference pathway through KEGG orthologs, so not all of it need apply to this organism.
Class: Pathway map

Reactions
  Sulfate => Adenylyl sulfate. ATP + Sulfate <=> Diphosphate + Adenylyl sulfate (R00529, EC 2.7.7.4). Catalysed by 3'-phosphoadenosine 5'-phosphosulfate synthase: PAPSS2 (120369103), PAPSS1 (120406219).
  Adenylyl sulfate => 3'-Phosphoadenylyl sulfate. ATP + Adenylyl sulfate <=> ADP + 3'-Phosphoadenylyl sulfate (R00509, EC 2.7.1.25). Catalysed by 3'-phosphoadenosine 5'-phosphosulfate synthase: PAPSS2, PAPSS1.
